RU47_model (JuanJ092/RU47-modelos): Riboflavin metabolism
Organism: an organism or community that the file does not name
3 reactions and 3 genes.
The model file names no subsystems; reactions are grouped by the subsystem or pathway that their identifiers have in BiGG, VMH, KEGG or MetaCyc, so a group may be only a fragment of its pathway.

reaction | equation | compartment | EC | gene rule | PMID
ACP1_FMN: Acid phosphatase (FMN) | FMN C17H19N4O9P + H2O => Phosphate + Riboflavin C17H20N4O6 | cytosol | 3.1.3.102, 3.1.3.2 | WP_090452118.1 or WP_090457215.1 | -
GTPCII: GTP cyclohydrolase II | GTP + 3 H2O => 2 5 Diamino 6 hydroxy 4 5 phosphoribosylamino pyrimidine + Formate + 2 H+ + Diphosphate | cytosol | - | WP_090456751.1 | -
DHPPDA: Diaminohydroxyphosphoribosylaminopyrimidine deaminase | 2 5 Diamino 6 hydroxy 4 5 phosphoribosylamino pyrimidine + H2O + H+ => 5-Amino-6-(5'-phosphoribosylamino)uracil + Ammonium | cytosol | - | - | -